Path2Models BMID000000140460: Nicotinate and nicotinamide metabolism
Organism: Mycobacterium abscessus (strain ATCC 19977 / DSM 44196)
23 reactions and 32 genes.
The model assigns no subsystems; reactions are grouped by the KEGG pathway of their KEGG reaction, so a group may be only a fragment of its pathway. Arrows are two-way because the pipeline did not curate directions.

1. Maleate cis-trans-isomerase (MNXR3385_i), EC 5.2.1.1
   fumarate(2-) <=> maleate(2-)  (intracellular)
   Genes: MAB_RS22355 [MAB_4413c]

2. L-aspartate:oxygen oxidoreductase (MNXR55085_i), EC 1.4.3.16
   H(+) + hydrogen peroxide + Iminoaspartate <=> dioxygen + L-aspartate(1-)  (intracellular)
   Genes: MAB_RS13570 [MAB_2673c] or MetaCyc_GJTG_2687_MONOMER

3. L-aspartate:NADP+ oxidoreductase (deaminating) (MNXR60407_i), EC 1.4.1.21
   H(+) + H(+) + Iminoaspartate + NADPH <=> L-aspartate(1-) + NADP(+)  (intracellular)
   Genes: MAB_RS13570 [MAB_2673c]

4. L-aspartate:NAD+ oxidoreductase (deaminating) (MNXR55081_i), EC 1.4.1.21
   H(+) + H(+) + NADH(2-) + Iminoaspartate <=> L-aspartate(1-) + NAD(+)  (intracellular)
   Genes: MAB_RS13570 [MAB_2673c]

5. deamido-NAD+:ammonia ligase (AMP-forming) (MNXR3769_i), EC 6.3.1.5, 6.3.5.1
   H(+) + diphosphate(3-) + AMP + NAD(+) <=> NH4(+) + ATP + deamido-NAD(2-)  (intracellular)
   Genes: nadE [MAB_3419] or MetaCyc_GJTG_3435_MONOMER

6. Deamino-NAD+ nucleotidohydrolase (MNXR1659_i), EC 3.6.1.22, 3.6.1.9
   H2O + deamido-NAD(2-) <=> 2 H(+) + AMP + nicotinate beta-D-ribonucleotide  (intracellular)
   Genes: nudC [MAB_3513c]

7. Nicotinate-nucleotide:pyrophosphate phosphoribosyltransferase (carboxylating) (MNXR55770_i), EC 2.4.2.19
   2 H(+) + 5-phosphoribosyl diphosphate + quinolinate(2-) <=> diphosphate(3-) + CO(2) + nicotinate beta-D-ribonucleotide  (intracellular)
   Genes: nadC [MAB_2672c] or MetaCyc_GJTG_2686_MONOMER

8. ATP:nicotinamide-nucleotide adenylyltransferase (MNXR3836_i), EC 2.7.7.1, 2.7.7.18
   H(+) + nicotinate beta-D-ribonucleotide + ATP <=> diphosphate(3-) + deamido-NAD(2-)  (intracellular)
   Genes: nadD [MAB_1621] or MetaCyc_GJTG_1632_MONOMER

9. Deamido-NAD+:L-glutamine amido-ligase (AMP-forming) (MNXR33034_i), EC 6.3.1.5, 6.3.5.1
   H2O + ATP + deamido-NAD(2-) + L-glutamine zwitterion <=> H(+) + diphosphate(3-) + AMP + NAD(+) + L-glutamate  (intracellular)
   Genes: nadE [MAB_3419] or MetaCyc_GJTG_3435_MONOMER

10. NAD+ phosphohydrolase (MNXR3745_i), EC 3.6.1.22, 3.6.1.9, 6.5.1.2
   H2O + NAD(+) <=> 2 H(+) + AMP + beta-nicotinamide D-ribonucleotide  (intracellular)
   Genes: nudC [MAB_3513c] or MetaCyc_GJTG_3531_MONOMER

11. ATP:nicotinamide-nucleotide adenylyltransferase (MNXR3827_i), EC 2.7.7.1, 2.7.7.18
   H(+) + ATP + beta-nicotinamide D-ribonucleotide <=> diphosphate(3-) + NAD(+)  (intracellular)
   Genes: nadD [MAB_1621]

12. ATP:NAD+ 2'-phosphotransferase (MNXR3759_i), EC 2.7.1.23
   H(+) + NADP(+) + ADP <=> ATP + NAD(+)  (intracellular)
   Genes: MAB_RS12035 [MAB_2360] or sthA [MAB_3032] or MAB_RS23170 [MAB_4577c] or MAB_RS23175 [MAB_4578c] or MAB_RS23180 [MAB_4579c] or MetaCyc_GJTG_2373_MONOMER

13. NADPH:NAD+ oxidoreductase (MNXR3771_i), EC 1.6.1.1, 1.6.1.2
   NADPH + NAD(+) <=> NADH(2-) + NADP(+)  (intracellular)
   Genes: sthA [MAB_3032] or MAB_RS23170 [MAB_4577c] or MAB_RS23175 [MAB_4578c] or MAB_RS23180 [MAB_4579c] or MAB_RS12035 [MAB_2360] or MetaCyc_GJTG_4593_MONOMER or MetaCyc_GJTG_3048_MONOMER

14. NADP+ 2'-phosphohydrolase (MNXR3767_i), EC 3.1.3.-
   H2O + NADP(+) <=> NAD(+) + phosphate  (intracellular)

15. NAD nucleosidase, mitochondrial (MNXR3760_i), EC 3.2.2.5, 3.2.2.6, 3.5.1.-
   H2O + NAD(+) <=> H(+) + nicotinamide + ADP-D-ribose  (intracellular)

16. Nicotinamide amidohydrolase (MNXR3835_i), EC 3.5.1.19
   H2O + nicotinamide <=> NH4(+) + nicotinate  (intracellular)
   Genes: MAB_RS07595 [MAB_1472c] or MetaCyc_GJTG_728_MONOMER or MetaCyc_GJTG_1478_MONOMER or MetaCyc_GJTG_1685_MONOMER or MetaCyc_GJTG_2035_MONOMER or MetaCyc_GJTG_2193_MONOMER or MetaCyc_GJTG_4432_MONOMER or MetaCyc_GJTG_4659_MONOMER

17. Nicotinate D-ribonucleoside:orthophosphate ribosyltransferase (MNXR3856_i), EC 2.4.2.1
   H(+) + nicotinate + alpha-D-ribose 1-phosphate(2-) <=> beta-D-ribosylnicotinate + phosphate  (intracellular)
   Genes: MAB_RS18555 [MAB_3660]

18. Nicotinate D-ribonucleotide:diphosphate phosphoribosyltransferase (MNXR55749_i), EC 2.4.2.11
   H(+) + nicotinate + 5-phosphoribosyl diphosphate <=> diphosphate(3-) + nicotinate beta-D-ribonucleotide  (intracellular)
   Genes: MAB_RS07605 [MAB_1474c] or MetaCyc_GJTG_1480_MONOMER

19. Nicotinamide-D-ribonucleotide amidohydrolase (MNXR3828_i), EC 3.5.1.42
   H2O + beta-nicotinamide D-ribonucleotide <=> NH4(+) + nicotinate beta-D-ribonucleotide  (intracellular)

20. N-Ribosylnicotinamide:orthophosphate ribosyltransferase (MNXR4360_i), EC 2.4.2.1
   H(+) + nicotinamide + alpha-D-ribose 1-phosphate(2-) <=> beta-nicotinamide D-riboside + phosphate  (intracellular)
   Genes: MAB_RS18555 [MAB_3660]

21. Nicotinamide ribonucleotide phosphohydrolase (MNXR15016_i), EC 3.1.3.5
   H2O + beta-nicotinamide D-ribonucleotide <=> beta-nicotinamide D-riboside + phosphate  (intracellular)

22. Nicotinamide D-ribonucleotide phosphoribohydrolase (MNXR55768_i), EC 3.2.2.14
   H2O + beta-nicotinamide D-ribonucleotide <=> H(+) + nicotinamide + D-ribose 5-phosphate  (intracellular)

23. glycerone phosphate:iminosuccinate alkyltransferase (cyclizing) (MNXR55871_i), EC 2.5.1.72
   Iminoaspartate + glycerone phosphate <=> 2 H2O + quinolinate(2-) + phosphate  (intracellular)
   Genes: nadA [MAB_2674c] or MetaCyc_GJTG_2688_MONOMER